Geobacter sulfurreducens PCA (Dengtongchu/Genome-metabolic-model): Inorganic Ion Transport and Metabolism
Organism: Geobacter sulfurreducens PCA
45 reactions and 45 genes.
The model file names no subsystems; reactions are grouped by the subsystem or pathway that their identifiers have in BiGG, VMH, KEGG or MetaCyc, so a group may be only a fragment of its pathway.

- Calcium [cytosol] + H+ [periplasm] => Calcium [periplasm] + H+ [cytosol]. Calcium (Ca+2) transport out via proton antiport (periplasm), no gene assigned.
- 2 Chloride [cytosol] + H+ [periplasm] => 2 Chloride [periplasm] + H+ [cytosol]. Chloride transport out via proton antiport (2:1) (periplasm), encoded by AAR35737_1.
- 4 Cu+ + 4 H+ + O2 => 4 Copper + 2 H2O in the periplasm. Cuprous Oxidase (Cu+1) (EC 1.16.3), encoded by AAR36029_1.
- ATP [cytosol] + Copper [cytosol] + H2O [cytosol] => ADP [cytosol] + Copper [periplasm] + H+ [cytosol] + Phosphate [cytosol]. Copper (Cu+2) ABC transporter (periplasm) (EC 3.6.3.4), encoded by AAR35825_1.
- Hydrogen cyanide + Thiosulfate => H+ + Sulfite + Thiocyanate in the periplasm. Cyanide sulfurtransferase (periplasmic) (EC 2.8.1.1), encoded by AAR33730_2.
- ATP [cytosol] + Co2+ [periplasm] + H2O [cytosol] => ADP [cytosol] + Co2+ [cytosol] + H+ [cytosol] + Phosphate [cytosol]. Cobalt II transport via ABC system periplasm I, encoded by AAR35469_1 or (AAR36393_1 and AAR36394_1 and AAR36396_1).
- Reduced FMN + Isethionic acid + O2 => FMN C17H19N4O9P + Glycolaldehyde + H2O + H+ + Sulfite in the cytosol. FMNH2-dependent monooxygenase (EC 1.14.14.5), no gene assigned.
- Ethanesulfonate + Reduced FMN + O2 => Acetaldehyde + FMN C17H19N4O9P + H2O + H+ + Sulfite in the cytosol. FMNH2-dependent monooxygenase (ethanesulfonate), no gene assigned.
- Butanesulfonate + Reduced FMN + O2 => Butanal + FMN C17H19N4O9P + H2O + H+ + Sulfite in the cytosol. FMNH2-dependent monooxygenase (butanesulfonate) (EC 1.14.14.5), no gene assigned.
- Reduced FMN + O2 + Sulfoacetate => FMN C17H19N4O9P + Glyoxylate + H2O + H+ + Sulfite in the cytosol. FMNH2-dependent monooxygenase (sulfoacetate), no gene assigned.
- ATP [cytosol] + Fe2+ [periplasm] + H2O [cytosol] => ADP [cytosol] + Fe2+ [cytosol] + H+ [cytosol] + Phosphate [cytosol]. Iron (II) transport via ABC system (periplasm), encoded by AAR36604_1.
- 2 Fe(III)dicitrate + NADPH => 4 Citrate + 2 Fe2+ + H+ + NADP+ in the cytosol. Ferric-dicitrate reductase via nadph, no gene assigned.
- 2 ATP + 2 Citrate + 3 H+ + Ornithine => 2 AMP + 2 Diphosphate + Staphyloferrin A in the cytosol. Staphyloferrin A synthase, no gene assigned.
- ATP [cytosol] + Fe(III)dicitrate [periplasm] + H2O [cytosol] => ADP [cytosol] + 2 Citrate [cytosol] + Iron (Fe3+) [cytosol] + H+ [cytosol] + Phosphate [cytosol]. Iron transport from ferric-dicitrate via ABC system (periplasm), encoded by AAR33504_1 or AAR35469_1.
- ATP [cytosol] + Fe-enterobactin [periplasm] + H2O [cytosol] => ADP [cytosol] + Fe-enterobactin [cytosol] + H+ [cytosol] + Phosphate [cytosol]. Fe-enterobactin transport via ABC system (periplasm) (EC 3.6.3.34), no gene assigned.
- FADH2 + 2 Fe-enterobactin => 2 Enterochelin + FAD + 2 Fe2+ + 2 H+ in the cytosol. Fe-enterobactin reduction (Fe(III)-unloading), no gene assigned.
- Enterochelin [periplasm] + H+ [periplasm] => Enterochelin [extracellular space] + H+ [cytosol]. Enterochelin transport (secretion periplasm), no gene assigned.
- 4 Fe2+ + 4 H+ + O2 => 4 Iron (Fe3+) + 2 H2O in the periplasm. Ferroxidase (EC 1.16.3.1), encoded by AAR36029_1.
- ATP [cytosol] + H2O [cytosol] + Magnesium [periplasm] => ADP [cytosol] + H+ [cytosol] + Magnesium [cytosol] + Phosphate [cytosol]. Magnesium (Mg+2) ABC transporter (ubtake, periplasm) (EC 3.6.3.2), encoded by AAR35056_1 or AAR35305_1.
- ATP [cytosol] + H2O [cytosol] + Molybdate [periplasm] => ADP [cytosol] + H+ [cytosol] + Molybdate [cytosol] + Phosphate [cytosol]. Molybdate transport via ABC system (periplasm) (EC 3.6.3.29), encoded by (AAR36352_2 and AAR36353_1 and AAR36354_1) or (AAR34722_1 and AAR34723_2 and AAR34724_1 and AAR34725_1).
- 2 H+ [periplasm] + Sodium [cytosol] => 2 H+ [cytosol] + Sodium [periplasm]. Sodium proton antiporter (H:NA is 2) (periplasm), encoded by AAR35679_1.
- ATP [cytosol] + H2O [cytosol] + Nickel [periplasm] => ADP [cytosol] + H+ [cytosol] + Nickel [cytosol] + Phosphate [cytosol]. Nickel transport via ABC system (uptake, periplasm) (EC 3.6.3.24), encoded by AAR34808_1 or AAR35469_1 or (AAR34655_1 and AAR34656_1 and AAR34657_1).
- L-Arginine + NADPH + O2 => H2O + NADP+ + N-(omega)-Hydroxyarginine in the cytosol. Nitric Oxide Synthase (intermediate forming), no gene assigned.
- NADPH + 2 N-(omega)-Hydroxyarginine + O2 <=> 2 L-Citrulline + 3 H+ + NADP+ + 2 Nitric oxide in the cytosol. N-omega-Hydroxyarginine NADPH oxygen oxidoreductase, no gene assigned.
- H+ [periplasm] + Phosphate [periplasm] => H+ [cytosol] + Phosphate [cytosol]. Phosphate reversible transport via symport (periplasm), encoded by AAR33721_1.
- ATP [cytosol] + H2O [cytosol] + Phosphate [periplasm] => ADP [cytosol] + H+ [cytosol] + 2 Phosphate [cytosol]. Phosphate transport via ABC system (uptake, periplasm) (EC 3.6.3.27), encoded by AAR34422_1 or (AAR34422_1 and AAR34425_1).
- ATP [cytosol] + H2O [cytosol] + Salmochelin-S4-Fe-III [periplasm] => ADP [cytosol] + H+ [cytosol] + Phosphate [cytosol] + Salmochelin-S4-Fe-III [cytosol]. Salmochelin S4 Fe III transport via ABC system periplasm, no gene assigned.
- FADH2 + 2 Salmochelin-S4-Fe-III => FAD + 2 Fe2+ + 4 H+ + 2 Salmochelin-S4 in the cytosol. Salmochelin S4 Fe III reduction Fe III unloading, no gene assigned.
- H+ [periplasm] + Salmochelin-S4 [periplasm] => H+ [cytosol] + Salmochelin-S4 [extracellular space]. Salmochelin S4 transport secretion periplasm, no gene assigned.
- ATP [cytosol] + H2O [cytosol] + Selenate [periplasm] => ADP [cytosol] + H+ [cytosol] + Phosphate [cytosol] + Selenate [cytosol]. Selenatenate transport via ABC system (periplasm), encoded by AAR34523_1.
- Menaquinol 8 + Selenate => H2O + Menaquinone 8 + Selenite in the cytosol. Selenate reductase, encoded by AAR34238_1.
- H+ [periplasm] + Sulfate [periplasm] => H+ [cytosol] + Sulfate [cytosol]. Sulfate transport in via proton symport (periplasm to cytoplasm), encoded by AAR35688_1.
- ATP [cytosol] + H2O [cytosol] + Sulfate [periplasm] => ADP [cytosol] + H+ [cytosol] + Phosphate [cytosol] + Sulfate [cytosol]. Sulfate transport via ABC system (periplasm) (EC 3.6.3.25), encoded by AAR34603_2 or (AAR34722_1 and AAR34723_2 and AAR34724_1 and AAR34725_1).
- ATP [cytosol] + H2O [cytosol] + Thiosulfate [periplasm] => ADP [cytosol] + H+ [cytosol] + Phosphate [cytosol] + Thiosulfate [cytosol]. Thiosulfate transport via ABC system (periplasm) (EC 3.6.3.25), encoded by AAR34722_1 and AAR34723_2 and AAR34724_1 and AAR34725_1.
- ATP [cytosol] + Cadmium [cytosol] + H2O [cytosol] => ADP [cytosol] + Cadmium [periplasm] + H+ [cytosol] + Phosphate [cytosol]. Cadmium (Cd+2) ABC transporter (periplasm) (EC 3.6.3.3, 3.6.3.46), encoded by AAR35523_1.
- Cadmium [periplasm] => Cadmium [cytosol]. Cadmium (+2) transport in via permease (no H+), no gene assigned.
- ATP [cytosol] + H2O [cytosol] + Potassium [periplasm] => ADP [cytosol] + H+ [cytosol] + Potassium [cytosol] + Phosphate [cytosol]. Potassium ABC transporter (periplasm) (EC 3.6.3.10, 3.6.3.12), encoded by AAR35856_2.
- H+ [periplasm] + Potassium [cytosol] => H+ [cytosol] + Potassium [periplasm]. Potassium transport out via proton antiport (periplasm), encoded by AAR33595_1 or AAR33858_1 or AAR34580_2 or AAR36153_1 or (AAR35717_1 and AAR35718_1).
- H+ [periplasm] + Potassium [periplasm] => H+ [cytosol] + Potassium [cytosol]. Potassium transport in via proton symport (periplasm), encoded by AAR33858_1 or AAR35724_1 or AAR35858_1 or AAR36736_2.
- H+ [periplasm] + Manganese [cytosol] => H+ [cytosol] + Manganese [periplasm]. Manganese (Mn+2) transport out via proton antiport (periplasm), no gene assigned.
- ATP [cytosol] + H2O [cytosol] + Manganese [periplasm] => ADP [cytosol] + H+ [cytosol] + Manganese [cytosol] + Phosphate [cytosol]. Manganese Mn2 transport via ABC system periplasm (EC 3.6.3.35), encoded by AAR36376_1 and AAR36377_1 and AAR36378_1.
- ATP [cytosol] + H2O [cytosol] + Zinc [cytosol] => ADP [cytosol] + H+ [cytosol] + Phosphate [cytosol] + Zinc [periplasm]. Zinc (Zn+2) ABC transporter, efflux (periplasm) (EC 3.6.3.5), encoded by AAR35523_1.
- ATP [cytosol] + H2O [cytosol] + Zinc [periplasm] => ADP [cytosol] + H+ [cytosol] + Phosphate [cytosol] + Zinc [cytosol]. Zinc (Zn+2) transport via ABC system (periplasm) (EC 3.6.3.5), encoded by AAR35469_1 or (AAR36376_1 and AAR36377_1 and AAR36378_1).
Boundary reactions, extracellular space, both ways: Selenite; Selenate.